Diaphorobacter-nitroreducens (paromita98/RECONSTRUCTION-OF-GENOME-SCALE-METABOLIC-MODEL): catechol degradation to beta-ketoadipate
Organism: Diaphorobacter nitroreducens
22 reactions and 3 genes.

- O2 + Catechol → 2 H+ + cis,cis-Muconate in the cytosol. Catechol:oxygen 1,2-oxidoreductase(decyclizing) (EC 1.13.11.1), encoded by NZ_CP016278_1_3072935_3072096. KEGG R00817; MetaNetX MNXR96458.
- Muconolactone ⇌ H+ + cis,cis-Muconate in the cytosol. 2,5-Dihydro-5-oxofuran-2-acetate lyase (decyclizing) (EC 5.5.1.1), encoded by NZ_CP016278_1_3074505_3073387. KEGG R03959; MetaNetX MNXR101764.
- H+ + cis,cis-Muconate ⇌ mucolactone in the cytosol. muconate cycloisomerase (EC 5.5.1.1), encoded by NZ_CP016278_1_3074505_3073387. KEGG R03959; MetaNetX MNXR101764.
- mucolactone ⇌ 3-oxoadipate-enol-lactone in the cytosol. mucolactone isomerase (EC 5.3.3.4), no gene assigned. KEGG R04260; MetaNetX MNXR101766.
- H2O + 3-oxoadipate-enol-lactone → H+ + 3-Oxoadipate in the cytosol. 4-Carboxymethylbut-3-en-4-olide enol-lactonohydrolase (EC 3.1.1.24), encoded by NZ_CP016278_1_3935715_3936434. KEGG R02991; MetaNetX MNXR102247.
- Muconolactone ⇌ 3-oxoadipate-enol-lactone in the cytosol. 5-oxo-2,5-dihydrofuran-2-acetate delta3-delat2-isomerase (EC 5.3.3.4), no gene assigned. KEGG R04260; MetaNetX MNXR101766.
- (+)-Muconolactone ⇌ 3-oxoadipate-enol-lactone in the cytosol. (S)-5-oxo-2,5-dihydrofuran-2-acetate delta3-delat2-isomerase (EC 5.3.3.4), no gene assigned.
- H+ + cis,cis-Muconate ⇌ (+)-Muconolactone in the cytosol. 2,5-Dihydro-5-oxofuran-2-acetate lyase (decyclizing) (EC 5.5.1.1), encoded by NZ_CP016278_1_3074505_3073387.
- O2 + 4-Chlorocatechol → 2 H+ + 3-Chloro-cis,cis-muconate in the cytosol. rxn02969 (EC 1.13.11.1), encoded by NZ_CP016278_1_3072935_3072096. KEGG R04258; MetaNetX MNXR108765.
- H+ + 3-Chloro-cis,cis-muconate ⇌ CO2 + Cl- + Protoanemonin in the cytosol. rxn03691 (EC 5.5.1.1), encoded by NZ_CP016278_1_3074505_3073387. KEGG R05390; MetaNetX MNXR109538.
- 4-Carboxy-2-hydroxymuconate semialdehyde → 2-Hydroxy-2-hydropyrone-4,6-dicarboxylate in the cytosol. 2-Hydroxy-2-hydropyrone-4,6-dicarboxylate lyase (decyclizing) (EC 5.5.1.1), encoded by NZ_CP016278_1_3074505_3073387. KEGG R04489; MetaNetX MNXR108921.
- O2 + 4-Methylcatechol → 2 H+ + 3-Methyl-cis,cis-muconate in the cytosol. 4-Methylcatechol:oxygen 1,2-oxidoreductase(decyclizing) (EC 1.13.11.1), encoded by NZ_CP016278_1_3072935_3072096. KEGG R05299; MetaNetX MNXR109463.
- 4-Methylmuconolactone ⇌ H+ + 3-Methyl-cis,cis-muconate in the cytosol. 4-Methylmuconolactone lyase (decyclizing) (EC 5.5.1.1), encoded by NZ_CP016278_1_3074505_3073387. KEGG R05300; MetaNetX MNXR109464.
- H+ + 3-Methyl-cis,cis-muconate ⇌ 3-Methylmuconolactone in the cytosol. muconate cycloisomerase (EC 5.5.1.1), encoded by NZ_CP016278_1_3074505_3073387.
- 3-Methylmuconolactone ⇌ 4-Methyl-3-oxoadipate-enol-lactone in the cytosol. 3-methyl-5-oxo-2,5-dihydrofuran-2-acetate delta3-delat2-isomerase (EC 5.3.3.4), no gene assigned.
- H2O + 4-Methyl-3-oxoadipate-enol-lactone → H+ + 4-Methyl-3-oxoadipate in the cytosol. R09226 (EC 3.1.1.24), encoded by NZ_CP016278_1_3935715_3936434.
- O2 + 3,4,6-Trichlorocatechol → 2 H+ + 2,3,5-Trichloro-cis,cis-muconate in the cytosol. catechol:oxygen 1,2-oxidoreductase (EC 1.13.11.1), encoded by NZ_CP016278_1_3072935_3072096. KEGG R06833; MetaNetX MNXR110578.
- O2 + 3-Chlorocatechol → 2 H+ + 2-Chloro-cis,cis-muconate in the cytosol. catechol:oxygen 1,2-oxidoreductase (EC 1.13.11.1), encoded by NZ_CP016278_1_3072935_3072096. KEGG R06839; MetaNetX MNXR110583.
- O2 + 3-Fluorocatechol → 2 H+ + 2-Fluoro-cis,cis-muconate in the cytosol. 3-fluorocatechol:oxygen 1,2-oxidoreductase (EC 1.13.11.1), encoded by NZ_CP016278_1_3072935_3072096. KEGG R08114; MetaNetX MNXR111693.
- O2 + 4-Fluorocatechol → 2 H+ + 3-Fluoro-cis,cis-muconate in the cytosol. 4-fluorocatechol:oxygen 1,2-oxidoreductase (EC 1.13.11.1), encoded by NZ_CP016278_1_3072935_3072096. KEGG R08115; MetaNetX MNXR111694.
- H+ + 3-Fluoro-cis,cis-muconate ⇌ 4-Fluoromuconolactone in the cytosol. 4-fluoromuconolactone lyase (decyclizing) (EC 5.5.1.1), encoded by NZ_CP016278_1_3074505_3073387. KEGG R08116; MetaNetX MNXR111695.
- O2 + Tetrachloro-1,2-benzenediol → H+ + Tetrachloro-cis,cis-muconate in the cytosol. tetrachlorocatechol:oxygen 1,2-oxidoreductase (EC 1.13.11.1), encoded by NZ_CP016278_1_3072935_3072096.